One subsystem of ELEG2014-04.16 (ImNotaGit/MTA), a genome-scale metabolic model of an organism or community that the file does not name: 7 reactions and 3 genes.

reaction | equation | compartment | EC | gene rule | PMID
Thymidine kinase | ATP + thymidine => 2 H+ + ADP + dTMP | cytosol | 2.7.1.21 | thk-1 | -
Thymidylate kinase | ATP + dTMP => H+ + ADP + dTDP | cytosol | 2.7.4.9 | R53.2 | -
Thymidylate synthase | dUMP + 5,10-methylene-THF <=> dTMP + 7,8-dihydrofolate | cytosol | 2.1.1.45 | Y110A7A.4 | -
Thymidine phosphorylase | phosphate + thymidine <=> thymine + deoxyribose-1-phosphate | cytosol | 2.4.2.4 | - | -
Thymidylate synthase | dUMP + 5,10-methylene-THF <=> dTMP + 7,8-dihydrofolate | nucleus | 2.1.1.45 | Y110A7A.4 | -
Thymidylate kinase | ATP + dTMP => H+ + ADP + dTDP | nucleus | 2.7.4.9 | R53.2 | -
UMPKI RXN m | ATP + uridine-5-phosphate => H+ + ADP + UDP | mitochondrion | 2.7.4.14 | - | -

Subsystem: purine and pyrimidine metabolism, pyrimidine metabolism